AAA044D11 (celawson87/reverseEcology): Amino sugar and nucleotide sugar metabolism
Organism: an organism or community that the file does not name
5 reactions and 8 genes.
The model file names no subsystems; reactions are grouped by the subsystem or pathway that their identifiers have in BiGG, VMH, KEGG or MetaCyc, so a group may be only a fragment of its pathway.

1. Phosphoenolpyruvate:UDP-N-acetyl-D-glucosamine, EC 2.5.1.7
   UDP-N-acetylglucosamine + Phosphoenolpyruvate ⇌ H+ + Phosphate + UDP-N-acetylglucosamine enolpyruvate  (cytosol)
   Genes: AAA044D11_CDS_1665

2. UDP-N-acetylmuramate:NADP+ oxidoreductase, EC 1.1.1.158, 1.3.1.98
   UDP-MurNAc + NADP ⇌ UDP-N-acetylglucosamine enolpyruvate + H+ + NADPH  (cytosol)
   Genes: AAA044D11_CDS_1403

3. UDP-N-acetyl-D-glucosamine 4-epimerase, EC 5.1.3.2, 5.1.3.7
   UDP-N-acetylglucosamine ⇌ UDP-N-acetyl-D-galactosamine  (cytosol)
   Genes: AAA044D11_CDS_2155 or AAA044D11_CDS_1934 or AAA044D11_CDS_2077 or AAA044D11_CDS_1243

4. D-Glucosamine 1-phosphate 1,6-phosphomutase, EC 5.4.2.10
   D-Glucosamine1-phosphate ⇌ D-Glucosamine phosphate  (cytosol)
   Genes: AAA044D11_CDS_1453

5. N-Acyl-D-glucosamine 2-epimerase, EC 2.7.1.59, 5.1.3.8
   N-Acetyl-D-glucosamine ⇌ N-Acetyl-D-mannosamine  (cytosol)
   Genes: AAA044D11_CDS_2056